Pathway: Valine, leucine and isoleucine degradation - Salmonella enterica subsp. enterica serovar Typhimurium SL1344
KEGG pathway sey00280
Organism: Salmonella enterica subsp. enterica serovar Typhimurium SL1344 (Prokaryotes > Bacteria > Enterobacteria > Salmonella)
Projected from a reference pathway through KEGG orthologs, so not all of it need apply to this organism.
Class: Metabolism > Amino acid metabolism

## Reactions
  L-Leucine <=> 4-Methyl-2-oxopentanoate. L-Leucine + 2-Oxoglutarate <=> 4-Methyl-2-oxopentanoate + L-Glutamate (R01090, EC 2.6.1.42). Catalysed by branched-chain amino acid aminotransferase: ilvE (SL1344_3863).
  Enzyme N6-(dihydrolipoyl)lysine => Enzyme N6-(lipoyl)lysine. Enzyme N6-(dihydrolipoyl)lysine + NAD+ <=> Enzyme N6-(lipoyl)lysine + NADH + H+ (R07618, EC 1.8.1.4). Catalysed by dihydrolipoyl dehydrogenase: lpdA (SL1344_0154).
  3-Methylbutanoyl-CoA => 3-Methylcrotonyl-CoA. 3-Methylbutanoyl-CoA + FAD <=> 3-Methylcrotonyl-CoA + FADH2 (R04095, EC 1.3.8.7). Catalysed by acyl-CoA dehydrogenase: SL1344_0833.
  (S)-2-Methylbutanoyl-CoA => 2-Methylbut-2-enoyl-CoA. (S)-2-Methylbutanoyl-CoA + Acceptor <=> 2-Methylbut-2-enoyl-CoA + Reduced acceptor (R03172, EC 1.3.8.7). Catalysed by acyl-CoA dehydrogenase: SL1344_0833.
  2-Methylbut-2-enoyl-CoA => (2S,3S)-3-Hydroxy-2-methylbutanoyl-CoA. (2S,3S)-3-Hydroxy-2-methylbutanoyl-CoA <=> 2-Methylbut-2-enoyl-CoA + H2O (R04204, EC 4.2.1.17). Catalysed by 3-hydroxyacyl-CoA dehydrogenase / enoyl-CoA hydratase / 3-hydroxybutyryl-CoA epimerase: fadJ (SL1344_2357); 3-hydroxyacyl-CoA dehydrogenase / enoyl-CoA hydratase / 3-hydroxybutyryl-CoA epimerase / enoyl-CoA isomerase: fadB (SL1344_3936).
  (2S,3S)-3-Hydroxy-2-methylbutanoyl-CoA <=> 2-Methylacetoacetyl-CoA. (2S,3S)-3-Hydroxy-2-methylbutanoyl-CoA + NAD+ <=> 2-Methylacetoacetyl-CoA + NADH + H+ (R04203, EC 1.1.1.35). Catalysed by 3-hydroxyacyl-CoA dehydrogenase / enoyl-CoA hydratase / 3-hydroxybutyryl-CoA epimerase: fadJ; 3-hydroxyacyl-CoA dehydrogenase / enoyl-CoA hydratase / 3-hydroxybutyryl-CoA epimerase / enoyl-CoA isomerase: fadB.
  2-Methylacetoacetyl-CoA => Propanoyl-CoA + Acetyl-CoA. Propanoyl-CoA + Acetyl-CoA <=> CoA + 2-Methylacetoacetyl-CoA (R00927, EC 2.3.1.16). Catalysed by acetyl-CoA acyltransferase: fadI (SL1344_2358), fadA (SL1344_3935).
  Acetyl-CoA <=> Acetoacetyl-CoA. 2 Acetyl-CoA <=> CoA + Acetoacetyl-CoA (R00238, EC 2.3.1.16, 2.3.1.9). Catalysed by acetyl-CoA C-acetyltransferase: yqeF (SL1344_2997); acetyl-CoA acyltransferase: fadI, fadA.
  2-Methylpropanoyl-CoA => 2-Methylprop-2-enoyl-CoA. 2-Methylpropanoyl-CoA + Acceptor <=> 2-Methylprop-2-enoyl-CoA + Reduced acceptor (R02661, EC 1.3.8.7). Catalysed by acyl-CoA dehydrogenase: SL1344_0833.
  2-Methylprop-2-enoyl-CoA => (S)-3-Hydroxyisobutyryl-CoA. 2-Methylprop-2-enoyl-CoA + H2O <=> (S)-3-Hydroxyisobutyryl-CoA (R04224, EC 4.2.1.17). Catalysed by 3-hydroxyacyl-CoA dehydrogenase / enoyl-CoA hydratase / 3-hydroxybutyryl-CoA epimerase: fadJ; 3-hydroxyacyl-CoA dehydrogenase / enoyl-CoA hydratase / 3-hydroxybutyryl-CoA epimerase / enoyl-CoA isomerase: fadB.
  3-Methylcrotonyl-CoA <=> 3-Hydroxyisovaleryl-CoA. 3-Hydroxyisovaleryl-CoA <=> 3-Methylcrotonyl-CoA + H2O (R04137, EC 4.2.1.17). Catalysed by 3-hydroxyacyl-CoA dehydrogenase / enoyl-CoA hydratase / 3-hydroxybutyryl-CoA epimerase: fadJ; 3-hydroxyacyl-CoA dehydrogenase / enoyl-CoA hydratase / 3-hydroxybutyryl-CoA epimerase / enoyl-CoA isomerase: fadB.
  L-Valine <=> 3-Methyl-2-oxobutanoic acid. L-Valine + 2-Oxoglutarate <=> 3-Methyl-2-oxobutanoic acid + L-Glutamate (R01214, EC 2.6.1.42). Catalysed by branched-chain amino acid aminotransferase: ilvE.
  2-Methyl-3-oxopropanoate => Propanoyl-CoA. 2-Methyl-3-oxopropanoate + CoA + NAD+ <=> Propanoyl-CoA + CO2 + NADH + H+ (R00922, EC 1.2.1.27). Catalysed by malonate-semialdehyde dehydrogenase (acetylating) / methylmalonate-semialdehyde dehydrogenase: iolA (SL1344_4354).
  L-Isoleucine <=> (S)-3-Methyl-2-oxopentanoic acid. L-Isoleucine + 2-Oxoglutarate <=> (S)-3-Methyl-2-oxopentanoic acid + L-Glutamate (R02199, EC 2.6.1.42). Catalysed by branched-chain amino acid aminotransferase: ilvE.
  L-3-Aminoisobutanoate <=> (S)-Methylmalonate semialdehyde. L-3-Aminoisobutanoate + 2-Oxoglutarate <=> (S)-Methylmalonate semialdehyde + L-Glutamate (R04188, EC 2.6.1.22). Catalysed by 4-aminobutyrate aminotransferase / (S)-3-amino-2-methylpropionate transaminase / 5-aminovalerate transaminase: gabT (SL1344_2776).
